AGORA 1.03 Lactobacillus fermentum ATCC 14931: Methionine and cysteine metabolism
Organism: Lactobacillus fermentum ATCC 14931
19 reactions and 18 genes.

reaction | equation | compartment | EC | gene rule | PMID
HSST: homoserine O-succinyltransferase | L-homoserine + Succinyl-CoA -> CoA + O-Succinyl-L-homoserine | cytosol | 2.3.1.46 | 525325.3.peg.439 or 525325.3.peg.797 | -
SHSL1r: O-succinylhomoserine lyase reversible | L-cysteine + O-Succinyl-L-homoserine <-> L-cystathionine + H+ + Succinate | cytosol | - | 525325.3.peg.451 | -
CYSTGL: Cystathionine G-Lyase | L-cystathionine + H2O -> 2-Oxobutanoate + L-cysteine + Ammonium | cytosol | 4.4.1.1 | 525325.3.peg.1031 or 525325.3.peg.452 | -
SHSL4r: O-succinylhomoserine lyase (elimination), reversible | H2O + O-Succinyl-L-homoserine <-> 2-Oxobutanoate + H+ + Ammonium + Succinate | cytosol | 2.5.1.48, 4.2.99.9, 4.3.1 | 525325.3.peg.451 | -
CYSDS: Cysteine Desulfhydrase | L-cysteine + H2O -> Hydrogen sulfide + Ammonium + pyruvate | cytosol | 4.4.1.1, 4.4.1.28, 4.4.1.8 | 525325.3.peg.1031 or 525325.3.peg.452 | -
CYSS: cysteine synthase | O-Acetyl-L-serine + Hydrogen sulfide -> acetate + L-cysteine + H+ | cytosol | 2.5.1.47, 2.5.1.65 | 525325.3.peg.1030 or 525325.3.peg.798 | -
CYSS3r: cysteine synthase (Thiosulfate) | O-Acetyl-L-serine + Reduced thioredoxin + thiosulfate(2-) <-> acetate + L-cysteine + H+ + Sulfite + Oxidized thioredoxin | cytosol | - | 525325.3.peg.1030 or 525325.3.peg.798 | -
METB1: O-Acetyl-L-homoserine succinate-lyase (adding cysteine) | O-Acetyl-L-homoserine + L-cysteine -> acetate + L-cystathionine + H+ | cytosol | 2.5.1.48 | 525325.3.peg.451 | -
SULR: sulfite reductase (NADPH2) | 3 H2O + Hydrogen sulfide + 3 NADP+ <-> 5 H+ + 3 NADPH + Sulfite | cytosol | 1.8.1.2 | - | -
SHSL2: O-succinylhomoserine lyase (H2S), irreversible | Hydrogen sulfide + O-Succinyl-L-homoserine -> H+ + L-homocysteine + Succinate | cytosol | 2.5.1.-, 2.5.1.48 | 525325.3.peg.451 | -
CYSTS: Cystathionine Beta-Synthase | L-homocysteine + L-serine -> L-cystathionine + H2O | cytosol | 4.2.1.22 | 525325.3.peg.1030 | -
HCYSMT: homocysteine S-methyltransferase | S-Adenosyl-L-methionine + L-homocysteine -> S-Adenosyl-L-homocysteine + H+ + L-methionine | cytosol | 2.1.1, 2.1.1.10 | 525325.3.peg.437 | -
AHCYSNS_r: S-adenosylhomocysteine nucleosidase reversible | S-Adenosyl-L-homocysteine + H2O <-> Adenine + S-Ribosyl-L-homocysteine | cytosol | 3.2.2.9 | 525325.3.peg.388 | -
RHCCE: S-ribosylhomocysteine cleavage enzyme | S-Ribosyl-L-homocysteine -> 4,5-dihydroxy-2,3-pentanedione + L-homocysteine | cytosol | 4.4.1.21 | 525325.3.peg.35 | -
METAT: Methionine Adenosyltransferase | ATP + H2O + L-methionine -> S-Adenosyl-L-methionine + phosphate + Diphosphate | cytosol | 2.5.1.6 | 525325.3.peg.1338 | -
SERATi: Serine acetyltransferase (EC 2.3.1.30) | Acetyl-CoA + L-serine -> O-Acetyl-L-serine + CoA | cytosol | - | 525325.3.peg.102 or 525325.3.peg.1078 or 525325.3.peg.1152 or 525325.3.peg.1662 | -
SULFR: Sulfate reductase | 2 Ferrocytochrome C + 2 H+ + sulfate -> 2 Ferricytochrome c + H2O + Sulfite | cytosol | - | - | -
UNK3: 2-keto-4-methylthiobutyrate transamination | 2-keto-4-methylthiobutyrate + L-glutamate(1-) -> 2-Oxoglutarate + L-methionine | cytosol | 2.6.1.5, 2.6.1.57 | 525325.3.peg.793 | -
r0060: L-Serine Ammonia-Lyase Ec:4.3.1.17 | L-serine -> Ammonium + pyruvate | cytosol | - | 525325.3.peg.563 and 525325.3.peg.564 | -